B_longum_NCC2705 (cumbof/muODE): Calvin-Benson-Bassham cycle
Organism: an organism or community that the file does not name
21 reactions and 7 genes.

1. D-fructose-1,6-bisphosphate D-glyceraldehyde-3-phosphate-lyase (glycerone-phosphate-forming) (rxn00786_c0), EC 4.1.2.13
   D-fructose-1,6-bisphosphate ⇌ Glycerone-phosphate + Glyceraldehyde3-phosphate  (cytosol)
   Genes: NC_004307_2_1271
   KEGG R01068; MetaNetX MNXR99459

2. D-glyceraldehyde-3-phosphate aldose-ketose-isomerase (rxn00747_c0), EC 5.3.1.1
   Glyceraldehyde3-phosphate ⇌ Glycerone-phosphate  (cytosol)
   Genes: NC_004307_2_394
   KEGG R01015; MetaNetX MNXR104918

3. Sedoheptulose 1,7-bisphosphate D-glyceraldehyde-3-phosphate-lyase (rxn01334_c0), EC 4.1.2.13
   Sedoheptulose 1,7-bisphosphate ⇌ D-Erythrose4-phosphate + Glycerone-phosphate  (cytosol)
   Genes: NC_004307_2_1271
   KEGG R01829; MetaNetX MNXR99461

4. D-Fructose 1-phosphate D-glyceraldehyde-3-phosphate-lyase (rxn01870_c0), EC 4.1.2.13
   D-fructose-1-phosphate ⇌ Glycerone-phosphate + D-Glyceraldehyde  (cytosol)
   Genes: NC_004307_2_1271
   KEGG R02568; MetaNetX MNXR99460

5. beta-D-fructose-1,6-bisphosphate D-glyceraldehyde-3-phosphate-lyase (glycerone-phosphate-forming) (rxn15116_c0), EC 4.1.2.13
   1,6-di-O-phosphonato-beta-D-fructofuranose ⇌ Glycerone-phosphate + Glyceraldehyde3-phosphate  (cytosol)
   Genes: NC_004307_2_1271

6. D-Glyceraldehyde-3-phosphate:NAD+ oxidoreductase(phosphorylating) (rxn00781_c0), EC 1.2.1.12
   Phosphate + NAD + Glyceraldehyde3-phosphate ⇌ H+ + NADH + 1,3-Bisphospho-D-glycerate  (cytosol)
   Genes: NC_004307_2_207
   KEGG R01061; MetaNetX MNXR100040

7. D-Glyceraldehyde-3-phosphate:NADP+ oxidoreductase(phosphorylating) (rxn00782_c0), EC 1.2.1.13
   H+ + NADPH + 1,3-Bisphospho-D-glycerate → Phosphate + NADP + Glyceraldehyde3-phosphate  (cytosol)
   Genes: NC_004307_2_207
   KEGG R01063; MetaNetX MNXR100041

8. D-Fructose 6-phosphate:D-glyceraldehyde-3-phosphate glycolaldehyde transferase (rxn00785_c0), EC 2.2.1.1
   D-fructose-6-phosphate + Glyceraldehyde3-phosphate ⇌ D-Erythrose4-phosphate + D-Xylulose5-phosphate  (cytosol)
   Genes: NC_004307_2_403
   KEGG R01067; MetaNetX MNXR106812

9. D-Ribulose-5-phosphate 3-epimerase (rxn01116_c0), EC 5.1.3.1
   D-Ribulose5-phosphate ⇌ D-Xylulose5-phosphate  (cytosol)
   Genes: NC_004307_2_441
   KEGG R01529; MetaNetX MNXR104083

10. Sedoheptulose-7-phosphate:D-glyceraldehyde-3-phosphate glycolaldehyde transferase (rxn01200_c0), EC 2.2.1.1
   Glyceraldehyde3-phosphate + Sedoheptulose7-phosphate ⇌ ribose-5-phosphate + D-Xylulose5-phosphate  (cytosol)
   Genes: NC_004307_2_403
   MetaNetX MNXR107105

11. D-ribose-5-phosphate aldose-ketose-isomerase (rxn00777_c0), EC 5.3.1.6
   ribose-5-phosphate ⇌ D-Ribulose5-phosphate  (cytosol)
   Genes: NC_004307_2_1645
   MetaNetX MNXR106809

12. D-ribose-5-phosphate aldose-ketose-isomerase (rxn15114_c0), EC 5.3.1.6
   alpha-D-Ribose 5-phosphate ⇌ D-Ribulose5-phosphate  (cytosol)
   Genes: NC_004307_2_1645

13. sedoheptulose-7-phosphate:D-glyceraldehyde-3-phosphate glycolaldehydetransferase (rxn04443_c0), EC 2.2.1.1
   ribose-5-phosphate + Aminofructose 6-phosphate ⇌ Sedoheptulose7-phosphate + Iminoerythrose 4-phosphate  (cytosol)
   Genes: NC_004307_2_403
   MetaNetX MNXR110376

14. D-Sedoheptulose-7-phosphate:thiamin diphosphate glycolaldehydetransferase (rxn04678_c0), EC 2.2.1.1
   TPP + Sedoheptulose7-phosphate ⇌ ribose-5-phosphate + 2-(1,2-Dihydroxyethyl)-TPP  (cytosol)
   Genes: NC_004307_2_403
   MetaNetX MNXR110600

15. D-xylulose-5-phosphate:thiamin diphosphate glycolaldehydetransferase (rxn04676_c0), EC 2.2.1.1
   TPP + D-Xylulose5-phosphate ⇌ Glyceraldehyde3-phosphate + 2-(1,2-Dihydroxyethyl)-TPP  (cytosol)
   Genes: NC_004307_2_403
   KEGG R06861; MetaNetX MNXR110598

16. Sedoheptulose-7-phosphate:D-glyceraldehyde-3-phosphate glycolaldehyde transferase (rxn15228_c0), EC 2.2.1.1
   Glyceraldehyde3-phosphate + Sedoheptulose7-phosphate ⇌ D-Xylulose5-phosphate + alpha-D-Ribose 5-phosphate  (cytosol)
   Genes: NC_004307_2_403

17. beta-D-Fructose 6-phosphate:D-glyceraldehyde-3-phosphate glycolaldehyde transferase (rxn15271_c0), EC 2.2.1.1
   Glyceraldehyde3-phosphate + 6-O-phosphonato-beta-D-fructofuranose ⇌ D-Erythrose4-phosphate + D-Xylulose5-phosphate  (cytosol)
   Genes: NC_004307_2_403

18. sedoheptulose-7-phosphate:D-glyceraldehyde-3-phosphate glycolaldehydetransferase (rxn15630_c0), EC 2.2.1.1
   Aminofructose 6-phosphate + alpha-D-Ribose 5-phosphate ⇌ Sedoheptulose7-phosphate + Iminoerythrose 4-phosphate  (cytosol)
   Genes: NC_004307_2_403

19. D-Sedoheptulose-7-phosphate:thiamin diphosphate glycolaldehydetransferase (rxn15640_c0), EC 2.2.1.1
   TPP + Sedoheptulose7-phosphate ⇌ 2-(1,2-Dihydroxyethyl)-TPP + alpha-D-Ribose 5-phosphate  (cytosol)
   Genes: NC_004307_2_403

20. ATP:3-phospho-D-glycerate 1-phosphotransferase (rxn01100_c0), EC 2.7.2.3
   ATP + 3-Phosphoglycerate ⇌ ADP + 1,3-Bisphospho-D-glycerate  (cytosol)
   Genes: NC_004307_2_393
   KEGG R01512; MetaNetX MNXR102538

21. Ribulose Phosphate 3 Epimerase (rxn33862_c0), EC 5.1.3.1
   L-ribulose-5-phosphate ⇌ L-Xylulose 5-phosphate  (cytosol)
   Genes: NC_004307_2_441